Fatty acid degradation in Atopobium parvulum (strain ATCC 33793 / DSM 20469 / JCM 10300 / VPI 0546)
Subsystem of Path2Models BMID000000140485, a genome-scale metabolic model of Atopobium parvulum (strain ATCC 33793 / DSM 20469 / JCM 10300 / VPI 0546). It holds 3 reactions and 2 genes.
The model assigns no subsystems; reactions are grouped by the KEGG pathway of their KEGG reaction, so a group may be only a fragment of its pathway. Arrows are two-way because the pipeline did not curate directions.

1. (S)-3-Hydroxybutanoyl-CoA:NAD+ oxidoreductase (MNXR2899_i), EC 1.1.1.157, 1.1.1.211, 1.1.1.35
   H(+) + NADH(2-) + acetoacetyl-CoA(4-) ⇌ (S)-3-hydroxybutanoyl-CoA(4-) + NAD(+)  (intracellular)
   Genes: APAR_RS00925 [Apar_0174]

2. (S)-3-Hydroxybutanoyl-CoA hydro-lyase (MNXR1863_i), EC 4.2.1.-, 4.2.1.116, 4.2.1.17, 4.2.1.55
   H2O + crotonoyl-CoA(4-) ⇌ (S)-3-hydroxybutanoyl-CoA(4-)  (intracellular)

3. primary_alcohol:NAD+ oxidoreductase (MNXR5765_i), EC 1.1.1.1, 1.1.1.71
   H(+) + NADH(2-) + aldehyde ⇌ NAD(+) + a primary alcohol  (intracellular)
   Genes: MetaCyc_GH57_651_MONOMER